Pyrimidine metabolism in Lacticaseibacillus rhamnosus
Subsystem of Lactobacillus rhamnosus strain BPL15 (Tjmoutinho/Lactobacillus), a genome-scale metabolic model of Lacticaseibacillus rhamnosus. It holds 45 reactions and 38 genes.
The model file names no subsystems; reactions are grouped by the subsystem or pathway that their identifiers have in BiGG, VMH, KEGG or MetaCyc, so a group may be only a fragment of its pathway.

1. ATP:CMP phosphotransferase, EC 2.7.4.14, 2.7.4.25
   ATP + CMP + H+ <-> ADP + CDP  (cytosol)
   Genes: 47715__SBML_DOTwSBML_DOT__peg_._2360

2. 2'-Deoxycytidine diphosphate:oxidized-thioredoxin 2'-oxidoreductase, EC 1.17.4.1
   CDP + trdrd -> H2O + dCDP + trdox  (cytosol)
   Genes: 47715__SBML_DOTwSBML_DOT__peg_._2268 and 47715__SBML_DOTwSBML_DOT__peg_._2269 and 47715__SBML_DOTwSBML_DOT__peg_._84

3. ATP:dCDP phosphotransferase, EC 2.7.4.6
   ATP + dCDP <-> ADP + dCTP  (cytosol)
   Genes: 47715__SBML_DOTwSBML_DOT__peg_._94

4. dCTP aminohydrolase (dUMP-forming), EC 3.5.4.30
   2 H2O + dCTP <-> PPi + NH3 + H+ + dUMP  (cytosol)
   Genes: 47715__SBML_DOTwSBML_DOT__peg_._2221

5. ATP:deoxyuridine 5'-phosphotransferase, EC 2.7.1.21
   ATP + Deoxyuridine <-> ADP + H+ + dUMP  (cytosol)
   Genes: 47715__SBML_DOTwSBML_DOT__peg_._2577

6. ATP:dUMP phosphotransferase, EC 2.7.4.4, 2.7.4.9
   ATP + H+ + dUMP <-> ADP + dUDP  (cytosol)
   Genes: 47715__SBML_DOTwSBML_DOT__peg_._2097

7. ATP:dUDP phosphotransferase, EC 2.7.4.6
   ATP + dUDP <-> ADP + dUTP  (cytosol)
   Genes: 47715__SBML_DOTwSBML_DOT__peg_._94

8. dUTP nucleotidohydrolase, EC 3.6.1.19, 3.6.1.23
   H2O + dUTP -> PPi + 2 H+ + dUMP  (cytosol)
   Genes: 47715__SBML_DOTwSBML_DOT__peg_._1420 or 47715__SBML_DOTwSBML_DOT__peg_._2916

9. 5,10-Methylenetetrahydrofolate:dUMP C-methyltransferase, EC 2.1.1.45
   5-10-Methylenetetrahydrofolate + dUMP -> dTMP + Dihydrofolate  (cytosol)
   Genes: 47715__SBML_DOTwSBML_DOT__peg_._2351

10. ATP:thymidine 5'-phosphotransferase, EC 2.7.1.21
   ATP + Thymidine <-> ADP + H+ + dTMP  (cytosol)
   Genes: 47715__SBML_DOTwSBML_DOT__peg_._2577

11. ATP:dTMP phosphotransferase, EC 2.7.4.12, 2.7.4.13, 2.7.4.9
   ATP + H+ + dTMP <-> ADP + dTDP  (cytosol)
   Genes: 47715__SBML_DOTwSBML_DOT__peg_._1506

12. ATP:dTDP phosphotransferase, EC 2.7.4.6
   ATP + dTDP <-> ADP + TTP  (cytosol)
   Genes: 47715__SBML_DOTwSBML_DOT__peg_._94

13. ATP:dCMP phosphotransferase, EC 2.7.4.14, 2.7.4.25
   ATP + H+ + dCMP <-> ADP + dCDP  (cytosol)
   Genes: 47715__SBML_DOTwSBML_DOT__peg_._2360

14. NADPH:oxidized-thioredoxin oxidoreductase, EC 1.6.4.5, 1.8.1.9
   NADPH + H+ + trdox <-> NADP + trdrd  (cytosol)
   Genes: 47715__SBML_DOTwSBML_DOT__peg_._14 or 47715__SBML_DOTwSBML_DOT__peg_._2866

15. 2'-Deoxyuridine 5'-triphosphate:oxydized-thioredoxin 2'-oxidoreductase, EC 1.17.4.2
   CTP + trdrd -> H2O + dCTP + trdox  (cytosol)
   Genes: 47715__SBML_DOTwSBML_DOT__peg_._672

16. 2'-Deoxyuridine 5'-triphosphate:oxydized-thioredoxin 2'-oxidoreductase, EC 1.17.4.2
   UTP + trdrd -> H2O + dUTP + trdox  (cytosol)
   Genes: 47715__SBML_DOTwSBML_DOT__peg_._672

17. 2'-Deoxyuridine 5'-diphosphate:oxidized-thioredoxin 2'-oxidoreductase, EC 1.17.4.1
   UDP + trdrd -> H2O + dUDP + trdox  (cytosol)
   Genes: 47715__SBML_DOTwSBML_DOT__peg_._2268 and 47715__SBML_DOTwSBML_DOT__peg_._2269 and 47715__SBML_DOTwSBML_DOT__peg_._84

18. ATP:CDP phosphotransferase, EC 2.7.4.6
   ATP + CDP <-> ADP + CTP  (cytosol)
   Genes: 47715__SBML_DOTwSBML_DOT__peg_._94

19. UTP:ammonia ligase(ADP-forming), EC 6.3.4.2
   ATP + NH3 + UTP <-> ADP + Phosphate + CTP + 2 H+  (cytosol)
   Genes: 47715__SBML_DOTwSBML_DOT__peg_._1197 or 47715__SBML_DOTwSBML_DOT__peg_._934

20. dCMP aminohydrolase, EC 3.5.4.12
   H2O + H+ + dCMP -> NH3 + dUMP  (cytosol)
   Genes: 47715__SBML_DOTwSBML_DOT__peg_._2255

21. (S)-Dihydroorotate amidohydrolase, EC 3.5.2.3
   H2O + S-Dihydroorotate <-> H+ + N-Carbamoyl-L-aspartate  (cytosol)
   Genes: 47715__SBML_DOTwSBML_DOT__peg_._2286

22. ITP:cytidine 5'-phosphotransferase, EC 2.7.1.48
   ITP + Cytidine <-> CMP + H+ + IDP  (cytosol)
   Genes: 47715__SBML_DOTwSBML_DOT__peg_._2360

23. ITP:uridine 5'-phosphotransferase, EC 2.7.1.48
   ITP + Uridine <-> H+ + IDP + UMP  (cytosol)
   Genes: 47715__SBML_DOTwSBML_DOT__peg_._2057

24. GTP:uridine 5'-phosphotransferase, EC 2.7.1.48
   GTP + Uridine <-> GDP + H+ + UMP  (cytosol)
   Genes: 47715__SBML_DOTwSBML_DOT__peg_._2057

25. ATP:UMP phosphotransferase, EC 2.7.4.14, 2.7.4.22, 2.7.4.4
   ATP + H+ + UMP <-> ADP + UDP  (cytosol)
   Genes: 47715__SBML_DOTwSBML_DOT__peg_._1280 or 47715__SBML_DOTwSBML_DOT__peg_._2097

26. ATP:uridine 5'-phosphotransferase, EC 2.7.1.48
   ATP + Uridine <-> ADP + H+ + UMP  (cytosol)
   Genes: 47715__SBML_DOTwSBML_DOT__peg_._2057

27. GTP:cytidine 5'-phosphotransferase, EC 2.7.1.-, 2.7.1.48
   GTP + Cytidine <-> GDP + CMP + H+  (cytosol)
   Genes: 47715__SBML_DOTwSBML_DOT__peg_._2057

28. 2',3'-Cyclic CMP 3'-nucleotidohydrolase, EC 3.1.4.16
   H2O + 2',3'-Cyclic CMP -> H+ + 3'-CMP  (cytosol)
   Genes: 47715__SBML_DOTwSBML_DOT__peg_._2378

29. 2',3'-Cyclic UMP 3'-nucleotidohydrolase, EC 3.1.4.16
   H2O + 2',3'-Cyclic UMP -> H+ + 3'-UMP  (cytosol)
   Genes: 47715__SBML_DOTwSBML_DOT__peg_._2378

30. hydrogen-carbonate:L-glutamine amido-ligase (ADP-forming, carbamate-phosphorylating), EC 6.3.5.5
   H2O + 2 ATP + L-Glutamine + H2CO3 -> 2 ADP + Phosphate + L-Glutamate + 2 H+ + Carbamoylphosphate  (cytosol)
   Genes: 47715__SBML_DOTwSBML_DOT__peg_._2287 and 47715__SBML_DOTwSBML_DOT__peg_._2288

31. Carbamoyl-phosphate:L-aspartate carbamoyltransferase, EC 2.1.3.2
   L-Aspartate + Carbamoylphosphate -> Phosphate + H+ + N-Carbamoyl-L-aspartate  (cytosol)
   Genes: 47715__SBML_DOTwSBML_DOT__peg_._2285

32. ATP:cytidine 5'-phosphotransferase, EC 2.7.1.-, 2.7.1.213, 2.7.1.48
   ATP + Cytidine <-> ADP + CMP + H+  (cytosol)
   Genes: 47715__SBML_DOTwSBML_DOT__peg_._2057

33. Deoxycytidine aminohydrolase, EC 3.5.4.14, 3.5.4.5
   H2O + H+ + Deoxycytidine -> NH3 + Deoxyuridine  (cytosol)
   Genes: 47715__SBML_DOTwSBML_DOT__peg_._2221 or 47715__SBML_DOTwSBML_DOT__peg_._2088

34. deoxyuridine:orthophosphate 2-deoxy-D-ribosyltransferase, EC 2.4.2.1, 2.4.2.23, 2.4.2.3
   Phosphate + Deoxyuridine <-> Uracil + deoxyribose-1-phosphate  (cytosol)
   Genes: 47715__SBML_DOTwSBML_DOT__peg_._510 or 47715__SBML_DOTwSBML_DOT__peg_._1558

35. uracil hydro-lyase (adding D-ribose 5-phosphate;pseudouridine-5'-phosphate-forming), EC 3.2.-.-, 4.2.1.70
   Uracil + ribose-5-phosphate -> H2O + Pseudouridine 5'-phosphate  (cytosol)
   Genes: 47715__SBML_DOTwSBML_DOT__peg_._2282 and 47715__SBML_DOTwSBML_DOT__peg_._2366 and 47715__SBML_DOTwSBML_DOT__peg_._2935

36. UMP:diphosphate phospho-alpha-D-ribosyltransferase, EC 2.4.2.9
   Uracil + PRPP -> PPi + H+ + UMP  (cytosol)
   Genes: 47715__SBML_DOTwSBML_DOT__peg_._2283 and 47715__SBML_DOTwSBML_DOT__peg_._2572

37. Uridine:phosphate alpha-D-ribosyltransferase, EC 2.4.2.2, 2.4.2.3
   Phosphate + Uridine <-> Uracil + Ribose 1-phosphate  (cytosol)
   Genes: 47715__SBML_DOTwSBML_DOT__peg_._1558 or 47715__SBML_DOTwSBML_DOT__peg_._1401

38. Cytidine:orthophosphate alpha-D-ribosyltransferase, EC 2.4.2.2
   Phosphate + Cytidine <-> Cytosine + Ribose 1-phosphate  (cytosol)
   Genes: 47715__SBML_DOTwSBML_DOT__peg_._1558

39. (S)-dihydroorotate:fumarate oxidoreductase, EC 1.3.3.1, 1.3.98.1
   O2 + S-Dihydroorotate -> H2O2 + Orotate  (cytosol)
   Genes: 47715__SBML_DOTwSBML_DOT__peg_._1981

40. Orotidine-5'-phosphate:diphosphate phospho-alpha-D-ribosyl-transferase, EC 2.4.2.10
   PRPP + Orotate -> PPi + H+ + Orotidylic acid  (cytosol)
   Genes: 47715__SBML_DOTwSBML_DOT__peg_._2291 or 47715__SBML_DOTwSBML_DOT__peg_._1962

41. orotidine-5'-phosphate carboxy-lyase (UMP-forming), EC 4.1.1.23
   H+ + Orotidylic acid -> CO2 + UMP  (cytosol)
   Genes: 47715__SBML_DOTwSBML_DOT__peg_._2290

42. Cytidine aminohydrolase, EC 3.5.4.5
   H2O + H+ + Cytidine -> NH3 + Uridine  (cytosol)
   Genes: 47715__SBML_DOTwSBML_DOT__peg_._2221 or 47715__SBML_DOTwSBML_DOT__peg_._2088

43. ATP:UDP phosphotransferase, EC 2.7.4.6
   ATP + UDP <-> ADP + UTP  (cytosol)
   Genes: 47715__SBML_DOTwSBML_DOT__peg_._94

44. UTP:L-glutamine amido-ligase (ADP-forming), EC 6.3.4.2
   H2O + ATP + L-Glutamine + UTP -> ADP + Phosphate + L-Glutamate + CTP + 2 H+  (cytosol)
   Genes: 47715__SBML_DOTwSBML_DOT__peg_._1197 or 47715__SBML_DOTwSBML_DOT__peg_._934

45. UTP:cytidine 5'-phosphotransferase, EC 2.7.1.48
   UTP + Cytidine <-> UDP + CMP + H+  (cytosol)
   Genes: 47715__SBML_DOTwSBML_DOT__peg_._2057